Vitamin B6 metabolism in Lactobacillus gasseri ATCC 33323 = JCM 1131
Subsystem of Lactobacillus gasseri ATCC 33323 (idlip/cg-pipeline), a genome-scale metabolic model of Lactobacillus gasseri ATCC 33323 = JCM 1131. It holds 5 reactions and 3 genes.

- Water + O-Phospho-4-hydroxy-L-threonine -> 4-Hydroxy-L-threonine + hydrogenphosphate in the cytoplasm. 4-Hydroxy-L-threonine synthase (EC 4.2.3.1), encoded by 324831.17.peg.1071.
- D-Erythrose 4-phosphate + Water + Nicotinamide adenine dinucleotide <-> 4-Phospho-D-erythronate + 2 proton + Nicotinamide adenine dinucleotide - reduced in the cytoplasm. Erythrose 4-phosphate dehydrogenase (EC 1.2.1.72), encoded by 324831.17.peg.1302.
- ATP + Pyridoxamine -> ADP + proton + Pyridoxamine 5-phosphate in the cytoplasm. Pyridoxamine Kinase (EC 2.7.1.35), encoded by 324831.17.peg.728.
- ATP + Pyridoxal -> ADP + proton + Pyridoxal 5-phosphate in the cytoplasm. Pyridoxal Kinase (EC 2.7.1.35), encoded by 324831.17.peg.728.
- ATP + Pyridoxine -> ADP + proton + Pyridoxine 5-phosphate in the cytoplasm. Pyridoxine Kinase (EC 2.7.1.35), encoded by 324831.17.peg.728.